# Cardiolipin Biosynthesis CL(14:0/15:0/a-21:0/i-24:0) (SMP0199540, PW201233)

Organism: Homo sapiens
Category: Metabolic

## Description
Cardiolipin (CL) is an important component of the inner mitochondrial membrane where it constitutes about 20% of the total lipid composition. It is essential for the optimal function of numerous enzymes that are involved in mitochondrial energy metabolism (Wikipedia). Cardiolipin biosynthesis occurs mainly in the mitochondria, but there also exists an alternative synthesis route for CDP-diacylglycerol that takes place in the endoplasmic reticulum. This second route may supplement this pathway. All membrane-localized enzymes are coloured dark green in the image. First, dihydroxyacetone phosphate (or glycerone phosphate) from glycolysis is used by the cytosolic enzyme glycerol-3-phosphate dehydrogenase [NAD(+)] to synthesize sn-glycerol 3-phosphate. Second, the mitochondrial outer membrane enzyme glycerol-3-phosphate acyltransferase esterifies an acyl-group to the sn-1 position of sn-glycerol 3-phosphate to form 1-acyl-sn-glycerol 3-phosphate (lysophosphatidic acid or LPA). Third, the enzyme 1-acyl-sn-glycerol-3-phosphate acyltransferase converts LPA into phosphatidic acid (PA or 1,2-diacyl-sn-glycerol 3-phosphate) by esterifying an acyl-group to the sn-2 position of the glycerol backbone. PA is then transferred to the inner mitochondrial membrane to continue cardiolipin synthesis. Fourth, magnesium-dependent phosphatidate cytidylyltransferase catalyzes the conversion of PA into CDP-diacylglycerol. Fifth, CDP-diacylglycerol--glycerol-3-phosphate 3-phosphatidyltransferase synthesizes phosphatidylglycerophosphate (PGP). Sixth, phosphatidylglycerophosphatase and protein-tyrosine phosphatase dephosphorylates PGP to form phosphatidylglycerol (PG). Last, cardiolipin synthase catalyzes the synthesis of cardiolipin by transferring a phosphatidyl group from a second CDP-diacylglycerol to PG. It requires a divalent metal cation cofactor.

## Reactions among these elements
1. Dihydroxyacetone phosphate + NADH => Glycerol 3-phosphate + NAD; catalysed by Glycerol-3-phosphate dehydrogenase [NAD(+)], cytoplasmic (GPD1)
2. CDP-DG(14:0/15:0) + Glycerol 3-phosphate => PGP(14:0/15:0) + Cytidine monophosphate; catalysed by CDP-diacylglycerol--glycerol-3-phosphate 3-phosphatidyltransferase, mitochondrial
3. Tetradecanoyl-CoA  + Glycerol 3-phosphate => Coenzyme A + LysoPA(14:0/0:0); catalysed by Glycerol-3-phosphate acyltransferase (GPAM), glycerol-3-phosphate acyltransferase
4. LysoPA(14:0/0:0) + Pentadecanoyl-CoA => Coenzyme A + PA(14:0/15:0); catalysed by 1-Acyl-sn-glycerol-3-phosphate acyltransferase epsilon

## Proteins
Glycerol-3-phosphate dehydrogenase [NAD(+)], cytoplasmic (GPD1, P21695); 1-Acyl-sn-glycerol-3-phosphate acyltransferase epsilon (AGPAT5, Q9NUQ2); Phosphatidate cytidylyltransferase 2 (CDS2, O95674); CDP-diacylglycerol--glycerol-3-phosphate 3-phosphatidyltransferase, mitochondrial (PGS1, Q32NB8); Phosphatidylglycerophosphatase and protein-tyrosine phosphatase 1 (PTPMT1, Q8WUK0); Cardiolipin synthase (CRLS1, Q9UJA2); Glycerol-3-phosphate acyltransferase

## Genes in the diagram
GPAM

## Metabolites
CDP-DG(14:0/15:0); CDP-DG(a-21:0/i-24:0); Coenzyme A; Cytidine monophosphate; Cytidine triphosphate; Dihydroxyacetone phosphate; Glycerol 3-phosphate; Hydrogen Ion; LysoPA(14:0/0:0); NAD; NADH; PA(14:0/15:0); Pentadecanoyl-CoA; PG(16:0/16:0); PGP(14:0/15:0); Phosphate; Pyrophosphate; Tetradecanoyl-CoA ; Water

## References
PMID 16678169, PMID 21173190, PMID 22409430, PMID 18238778, PMID 24549054, PMID 7772607, PMID 14702039, PMID 17974005